Transport in Klebsiella michiganensis
Subsystem of 1134687.230 (emmamglass/ProbioticsAndWomensHealth), a genome-scale metabolic model of Klebsiella michiganensis. It holds 38 reactions.
The model file names no subsystems; reactions are grouped by the subsystem or pathway that their identifiers have in BiGG, VMH, KEGG or MetaCyc, so a group may be only a fragment of its pathway.

- Adenosine [extracellular] <=> Adenosine [cytosol]. Trans-Rxnavi-26458.Ce.Brachyexp.Adenosine_Adenosine, no gene assigned.
- Co2+ [extracellular] <=> Co2+ [cytosol]. cobalt (Co+2) transport via diffusion (extracellular to periplasm), no gene assigned.
- Folate [extracellular] <=> Folate [cytosol]. Folate Transport (Plasma Membrane), no gene assigned.
- H2O [extracellular] + L-Tyrosine [extracellular] + ATP [cytosol] => ADP [cytosol] + Phosphate [cytosol] + H+ [cytosol] + L-Tyrosine [cytosol]. ATP phosphohydrolase (polar-amino-acid-importing) (EC 3.6.3.21), no gene assigned.
- Ca2+ [extracellular] + H2O [extracellular] + ATP [cytosol] <=> ADP [cytosol] + Phosphate [cytosol] + Ca2+ [cytosol] + H+ [cytosol]. calcium efflux  via ABC system (EC 3.6.3.-, 3.6.3.8, 7.2.2.h), no gene assigned.
- 2 H+ [extracellular] + Malonate [extracellular] <=> 2 H+ [cytosol] + Malonate [cytosol]. Malonate transport via proton symport, no gene assigned.
- Malonate [extracellular] + Na+ [extracellular] <=> Malonate [cytosol] + Na+ [cytosol]. transport of malonate [extraorganism-cytosol](secondary symport), no gene assigned.
- 3 ADP [cytosol] + 3 Phosphate [extracellular] + 14 H+ [extracellular] <=> 3 H2O [cytosol] + 3 ATP [cytosol] + 11 H+ [cytosol]. Light_rxn_2, no gene assigned.
- BIOT [extracellular] + H2O [extracellular] + ATP [cytosol] => ADP [cytosol] + Phosphate [cytosol] + H+ [cytosol] + BIOT [cytosol]. Biotin ABC transporter, no gene assigned.
- Choline [extracellular] + H2O [extracellular] + ATP [cytosol] => ADP [cytosol] + Phosphate [cytosol] + H+ [cytosol] + Choline [cytosol]. Choline Transport Via Abc System, no gene assigned.
- Riboflavin [extracellular] <=> Riboflavin [cytosol]. Riboflavin permease, no gene assigned.
- Mn2+ [extracellular] <=> Mn2+ [cytosol]. manganese transport in via permease (no H+), no gene assigned.
- 2 L-Phenylalanine [extracellular] + 2 H+ [extracellular] <=> 2 L-Phenylalanine [cytosol] + 2 H+ [cytosol]. Cotransport of L-phenylalanine and H+, no gene assigned.
- 2 NADPH [cytosol] + O2 [cytosol] + 14 H+ [cytosol] => 2 H2O [extracellular] + 2 NADP [cytosol] + 12 H+ [extracellular]. Light_rxn_1, no gene assigned.
- Citrulline [extracellular] <=> Citrulline [cytosol]. TRANS-RXN-227.cm, no gene assigned.
- L-Valine [extracellular] + H2O [extracellular] + ATP [cytosol] => ADP [cytosol] + Phosphate [cytosol] + H+ [cytosol] + L-Valine [cytosol]. Nonpolar-Amino-Acid-Transporting Atpase (EC 3.6.3.22), no gene assigned.
- Mg [extracellular] <=> Mg [cytosol]. magnesium transport in/out via permease (no H+) (EC 1.A.35.-.-), no gene assigned.
- 2 Cl- [extracellular] + H+ [extracellular] <=> H+ [cytosol] + 2 Cl- [cytosol]. Chloride/Proton Antiport, no gene assigned.
- 2 L-Leucine [extracellular] + 2 H+ [extracellular] <=> 2 H+ [cytosol] + 2 L-Leucine [cytosol]. Cotransport of L-leucine and H+, no gene assigned.
- Citrate [extracellular] + Oxaloacetate [extracellular] + H+ [extracellular] <=> Oxaloacetate [cytosol] + H+ [cytosol] + Citrate [cytosol]. JM_Cre_733, no gene assigned.
- Thiamin [extracellular] <=> Thiamin [cytosol]. Thiamine transport via diffusion (extracellular to periplasm), no gene assigned.
- 2 L-Methionine [extracellular] + 2 H+ [extracellular] <=> 2 L-Methionine [cytosol] + 2 H+ [cytosol]. Cotransport of L-methionine and H+, no gene assigned.
- Pyridoxol [extracellular] <=> Pyridoxol [cytosol]. Vitamin B6 Transport (Plasma Membrane), no gene assigned.
- PAN [extracellular] <=> PAN [cytosol]. Pantothenate transport via diffusion (extracellular to periplasm), no gene assigned.
- L-Tryptophan [extracellular] <=> L-Tryptophan [cytosol]. tryptophan uptake, no gene assigned.
- L-Isoleucine [extracellular] + Na+ [extracellular] <=> L-Isoleucine [cytosol] + Na+ [cytosol]. L-Isoleucine Transport In Via Sodium Symport, no gene assigned.
- 2 L-Alanine [extracellular] + 2 H+ [extracellular] <=> 2 L-Alanine [cytosol] + 2 H+ [cytosol]. Cotransport of L-alanine and H+, no gene assigned.
- L-Glutamate [extracellular] + L-Proline [extracellular] <=> L-Glutamate [cytosol] + L-Proline [cytosol]. -, no gene assigned.
- L-Glutamate [extracellular] + L-Aspartate [extracellular] <=> L-Glutamate [cytosol] + L-Aspartate [cytosol]. aspartate-glutamate peroxisomal shuttle, no gene assigned.
- L-Asparagine [extracellular] + Na+ [extracellular] <=> L-Asparagine [cytosol] + Na+ [cytosol]. Asparagine/Na+ symporter, no gene assigned.
- D-Glucose [extracellular] + Phosphoenolpyruvate [cytosol] => Pyruvate [cytosol] + D-glucose-6-phosphate [cytosol]. D-Glucose Transport Via Pep:Pyr Pts, no gene assigned.
- 2 L-Serine [extracellular] + 2 H+ [extracellular] <=> 2 L-Serine [cytosol] + 2 H+ [cytosol]. Cotransport of L-serine and H+, no gene assigned.
- L-Arginine [extracellular] + L-Glutamine [extracellular] <=> L-Arginine [cytosol] + L-Glutamine [cytosol]. sodium independent glutamine/arginine exchange, no gene assigned.
- L-Threonine [extracellular] + Na+ [extracellular] <=> L-Threonine [cytosol] + Na+ [cytosol]. L-threonine  via sodium symport (periplasm), no gene assigned.
- 2 Glycine [extracellular] + 2 H+ [extracellular] <=> 2 Glycine [cytosol] + 2 H+ [cytosol]. Cotransport of L-glycine and H+, no gene assigned.
- 2 H+ [extracellular] + 2 L-Histidine [extracellular] <=> 2 H+ [cytosol] + 2 L-Histidine [cytosol]. Cotransport of L-histidine and H+, no gene assigned.
- L-Lysine [extracellular] + H2O [extracellular] + ATP [cytosol] => ADP [cytosol] + Phosphate [cytosol] + L-Lysine [cytosol] + H+ [cytosol]. Atp Phosphohydrolase (Polar-Amino-Acid-Importing) (EC 3.6.3.21), no gene assigned.
- 2 H+ [extracellular] + 2 L-Cysteine [extracellular] <=> 2 H+ [cytosol] + 2 L-Cysteine [cytosol]. Cotransport of L-cysteine and H+, no gene assigned.